KBase model GCF_000400955.1: Purine metabolism
Organism: Spiroplasma syrphidicola EA-1
34 reactions and 17 genes.
The model file names no subsystems; reactions are grouped by the subsystem or pathway that their identifiers have in BiGG, VMH, KEGG or MetaCyc, so a group may be only a fragment of its pathway.

- Phosphate + Inosine <-> HYXN + Ribose 1-phosphate in the cytosol. inosine:phosphate alpha-D-ribosyltransferase (EC 2.4.2.1, 2.4.2.15), encoded by SSYRP_RS03560 and SSYRP_RS01260.
- PRPP + HYXN -> PPi + H+ + IMP in the cytosol. IMP:diphosphate phospho-D-ribosyltransferase (EC 2.4.2.8), encoded by SSYRP_RS03820 and SSYRP_RS01340.
- NADP + NH3 + IMP <-> NADPH + 2 H+ + GMP in the cytosol. inosine-5'-phosphate:NADP+ oxidoreductase (aminating) (EC 1.6.6.8, 1.7.1.7), encoded by SSYRP_RS01950.
- ATP + H+ + GMP <-> ADP + GDP in the cytosol. ATP:GMP phosphotransferase (EC 2.7.4.8), encoded by SSYRP_RS01605.
- GTP + L-Aspartate + IMP -> Phosphate + GDP + 2 H+ + Adenylosuccinate in the cytosol. IMP:L-aspartate ligase (GDP-forming) (EC 6.3.4.4), encoded by SSYRP_RS00920.
- Adenylosuccinate <-> AMP + Fumarate in the cytosol. N6-(1,2-dicarboxyethyl)AMP AMP-lyase (fumarate-forming) (EC 4.3.2.2), encoded by SSYRP_RS00925.
- SAICAR <-> H+ + Fumarate + AICAR in the cytosol. 1-(5'-Phosphoribosyl)-5-amino-4-(N-succinocarboxamide)-imidazole AMP-lyase (EC 4.3.2.2), encoded by SSYRP_RS00925.
- H2O + NAD + IMP <-> NADH + H+ + XMP in the cytosol. IMP:NAD+ oxidoreductase (EC 1.1.1.205), encoded by SSYRP_RS05155.
- Phosphate + Deoxyinosine <-> HYXN + deoxyribose-1-phosphate in the cytosol. Deoxyinosine:orthophosphate ribosyltransferase (EC 2.4.2.1, 2.4.2.4), encoded by SSYRP_RS03560 and SSYRP_RS01260.
- Phosphate + Deoxyadenosine <-> Adenine + deoxyribose-1-phosphate in the cytosol. Deoxyadenosine:orthophosphate ribosyltransferase (EC 2.4.2.1), encoded by SSYRP_RS03560 and SSYRP_RS01260.
- PRPP + Adenine -> PPi + AMP + H+ in the cytosol. AMP:diphosphate phospho-D-ribosyltransferase (EC 2.4.2.7, 2.4.2.8), encoded by SSYRP_RS02960.
- Phosphate + Adenosine <-> Adenine + Ribose 1-phosphate in the cytosol. Adenosine:phosphate alpha-D-ribosyltransferase (EC 2.4.2.1), encoded by SSYRP_RS03560 and SSYRP_RS01260.
- Phosphate + Guanosine <-> Guanine + Ribose 1-phosphate in the cytosol. guanosine:phosphate alpha-D-ribosyltransferase (EC 2.4.2.1, 2.4.2.15), encoded by SSYRP_RS03560 and SSYRP_RS01260.
- PRPP + Guanine -> PPi + H+ + GMP in the cytosol. GMP:diphosphate 5-phospho-alpha-D-ribosyltransferase (EC 2.4.2.22, 2.4.2.7, 2.4.2.8), encoded by SSYRP_RS03820 and SSYRP_RS01340.
- Phosphate + Deoxyguanosine <-> Guanine + deoxyribose-1-phosphate in the cytosol. Deoxyguanosine:orthophosphate ribosyltransferase (EC 2.4.2.1, 2.4.2.4), encoded by SSYRP_RS03560 and SSYRP_RS01260.
- Phosphate + Xanthosine <-> XAN + Ribose 1-phosphate in the cytosol. Xanthosine:orthophosphate ribosyltransferase (EC 2.4.2.-, 2.4.2.1), encoded by SSYRP_RS03560 and SSYRP_RS01260.
- PRPP + XAN -> PPi + H+ + XMP in the cytosol. XMP:pyrophosphate phosphoribosyltransferase (EC 2.4.2.22, 2.4.2.8), encoded by SSYRP_RS03820 and SSYRP_RS01340.
- ATP + AMP + H+ <-> 2 ADP in the cytosol. ATP:AMP phosphotransferase (EC 2.7.4.3), encoded by SSYRP_RS01180.
- 5-Hydroxy-2-oxo-4-ureido-2,5-dihydro-1H-imidazole-5-carboxylate -> CO2 + (R)-Allantoin in the cytosol. rxn04457, no gene assigned.
- ATP + Deoxyguanosine <-> ADP + H+ + dGMP in the cytosol. ATP:deoxyguanosine 5'-phosphotransferase (EC 2.7.1.113), encoded by SSYRP_RS01890.
- ATP + H+ + dGMP <-> ADP + dGDP in the cytosol. ATP:(d)GMP phosphotransferase (EC 2.7.4.12, 2.7.4.8), encoded by SSYRP_RS01605.
- ATP + Deoxyadenosine <-> ADP + H+ + dAMP in the cytosol. ATP:deoxyadenosine 5'-phosphotransferase (EC 2.7.1.76), encoded by SSYRP_RS01890.
- ATP + H+ + dAMP <-> ADP + dADP in the cytosol. ATP:dAMP phosphotransferase (EC 2.7.4.11, 2.7.4.3), encoded by SSYRP_RS01180.
- ADP + trdrd -> H2O + dADP + trdox in the cytosol. 2'-Deoxyadenosine 5'-diphosphate:oxidized-thioredoxin 2'-oxidoreductase (EC 1.17.4.1), encoded by SSYRP_RS02240 and SSYRP_RS02245 and SSYRP_RS02235.
- ATP + GTP <-> AMP + 2 H+ + Guanosine 5'-triphosphate,3'-diphosphate in the cytosol. ATP:GTP 3'-diphosphotransferase (EC 2.7.6.5), encoded by SSYRP_RS02955.
- GDP + trdrd -> H2O + dGDP + trdox in the cytosol. 2'-Deoxyguanosine 5'-diphosphate:oxidized-thioredoxin 2'-oxidoreductase (EC 1.17.4.1), encoded by SSYRP_RS02240 and SSYRP_RS02245 and SSYRP_RS02235.
- ATP + CO2 + NH3 <-> ADP + 2 H+ + Carbamoylphosphate in the cytosol. ATP:carbamate phosphotransferase (EC 2.7.2.2), encoded by SSYRP_RS00965.
- ATP + NH3 + ribose-5-phosphate -> ADP + Phosphate + H+ + 5-Phosphoribosylamine in the cytosol. Ribose-5-phosphate:ammonia ligase (ADP-forming) (EC 6.3.4.7), no gene assigned.
- ATP + Glycine + 5-Phosphoribosylamine -> ADP + Phosphate + H+ + GAR in the cytosol. 5-Phospho-D-ribosylamine:glycine ligase (ADP-forming) (EC 6.3.4.13), no gene assigned.
- 10-Formyltetrahydrofolate + GAR -> H+ + Tetrahydrofolate + N-Formyl-GAR in the cytosol. 10-Formyltetrahydrofolate:5'-phosphoribosylglycinamide formyltransferase (EC 2.1.2.2), no gene assigned.
- H2O + ATP + L-Glutamine + N-Formyl-GAR -> ADP + Phosphate + L-Glutamate + H+ + 5'-Phosphoribosylformylglycinamidine in the cytosol. 5'-Phosphoribosylformylglycinamide:L-glutamine amido-ligase (ADP-forming) (EC 6.3.5.3), no gene assigned.
- ATP + 5'-Phosphoribosylformylglycinamidine -> ADP + Phosphate + H+ + AIR in the cytosol. 2-(Formamido)-N1-(5-phosphoribosyl)acetamidine cyclo-ligase (ADP-forming) (EC 6.3.3.1), no gene assigned.
- CO2 + 2 NH3 + Glyoxalate -> H2O + 2 H+ + Ureidoglycolate in the cytosol. (S)-ureidoglycolate amidohydrolase (decarboxylating) (EC 3.5.1.116, 3.5.3.19), no gene assigned.
- NADH + H+ + Urate -> H2O + NAD + XAN in the cytosol. xanthine:NAD+ oxidoreductase (EC 1.1.1.204, 1.17.1.4), no gene assigned.

Genes: SSYRP_RS03820, SSYRP_RS01340, SSYRP_RS03560, SSYRP_RS01260, SSYRP_RS00925, SSYRP_RS01950, SSYRP_RS01180, SSYRP_RS01890, SSYRP_RS02960, SSYRP_RS00920, SSYRP_RS01605, SSYRP_RS02240, SSYRP_RS02245, SSYRP_RS02235, SSYRP_RS02955, SSYRP_RS05155, SSYRP_RS00965